One subsystem of AGORA2 Staphylococcus aureus subsp aureus CGS03, a genome-scale metabolic model of Staphylococcus aureus subsp aureus CGS03, version 2.01: 10 reactions and 8 genes.

reaction | equation | compartment | EC | gene rule | PMID
NAD Kinase | ATP + NAD+ -> ADP + H+ + NADP+ | cytosol | 2.7.1.23 | CGSSA03_RS20000 | -
NAD kinase (dTTP) | dTTP + NAD+ -> dTDP + H+ + NADP+ | cytosol | 2.7.1.23 | CGSSA03_RS20000 | -
Purine-Nucleoside Phosphorylase | phosphate + N-Ribosylnicotinamide <-> H+ + Nicotinamide + alpha-D-Ribose 1-phosphate | cytosol | 2.4.2.-, 2.4.2.1 | CGSSA03_RS26120 or CGSSA03_RS28515 | -
nicotinamidase | H2O + Nicotinamide -> Nicotinate + Ammonium | cytosol | 3.5.1.19 | CGSSA03_RS25020 | -
NAPRTase | H+ + Nicotinate + 5-Phospho-alpha-D-ribose 1-diphosphate -> Nicotinate D-ribonucleotide + Diphosphate | cytosol | 2.4.2.11 | CGSSA03_RS25045 | -
Nicotinate-Nucleotide Adenylyltransferase | ATP + H+ + Nicotinate D-ribonucleotide -> Deamino-NAD+ + Diphosphate | cytosol | 2.7.7.1, 2.7.7.18 | 543540.3.1272_4.peg | -
NAD synthase (nh3) | ATP + Deamino-NAD+ + Ammonium -> AMP + H+ + NAD+ + Diphosphate | cytosol | 6.3.1.5, 6.3.5.1 | 543540.3.1787.peg | -
Nicotinate-nucleotide dimethylbenzimidazole phosphoribosyltransferase | 5,6-Dimethylbenzimidazole + Nicotinate D-ribonucleotide -> N1-(5-Phospho-alpha-D-ribosyl)-5,6-dimethylbenzimidazole + H+ + Nicotinate | cytosol | 2.4.2.21 | - | -
nucleotide phosphatase | H+ + Nicotinate + alpha-D-Ribose 1-phosphate <-> Nicotinate D-ribonucleoside + phosphate | cytosol | 2.4.2.1 | CGSSA03_RS26120 or CGSSA03_RS28515 | -
Nicotinate D-Ribonucleotide Phosphohydrolase | H2O + Nicotinate D-ribonucleotide -> Nicotinate D-ribonucleoside + phosphate | cytosol | 3.1.3.-, 3.1.3.5 | CGSSA03_RS24145 | -

Genes: CGSSA03_RS20000, 543540.3.1787.peg, CGSSA03_RS25045, CGSSA03_RS25020, 543540.3.1272_4.peg, CGSSA03_RS26120, CGSSA03_RS28515, CGSSA03_RS24145

Subsystem: NAD metabolism